One subsystem of KBase model GCF_000344805.1, a genome-scale metabolic model of Bradyrhizobium oligotrophicum S58: 4 reactions and 9 genes.
The model file names no subsystems; reactions are grouped by the subsystem or pathway that their identifiers have in BiGG, VMH, KEGG or MetaCyc, so a group may be only a fragment of its pathway.

1. ATP:D-tagatose-6-phosphate 1-phosphotransferase, EC 2.7.1.11, 2.7.1.144, 2.7.1.56
   ATP + D-Tagatose 6-phosphate <-> ADP + H+ + D-Tagatose 1,6-biphosphate  (cytosol)
   Genes: S58_RS29205

2. UDPglucose 4-epimerase, EC 5.1.3.2
   UDP-glucose <-> UDP-galactose  (cytosol)
   Genes: S58_RS31210 and S58_RS04245 and S58_RS13965 and galE and galE and S58_RS12355 and S58_RS25125

3. ATP:2-dehydro-3-deoxy-galactonokinase, EC 2.7.1.178, 2.7.1.58
   ATP + 2-Dehydro-3-deoxy-D-galactonate <-> ADP + H+ + 2-Dehydro-3-deoxy-D-galactonate 6-phosphate  (cytosol)
   Genes: S58_RS28355

4. 2-dehydro-3-deoxy-D-galactonate-6-phosphate D-glyceraldehyde-3-phosphate-lyase (pyruvate-forming), EC 4.1.2.21, 4.1.2.55
   2-Dehydro-3-deoxy-D-galactonate 6-phosphate <-> Pyruvate + Glyceraldehyde3-phosphate  (cytosol)
   Genes: S58_RS28350

Subsystem: Galactose metabolism